Reactions with no subsystem in Tatumella ptyseos ATCC 33301
Subsystem of AGORA 1.03 Tatumella ptyseos ATCC 33301, a genome-scale metabolic model of Tatumella ptyseos ATCC 33301. It holds 12 reactions and 40 genes.

reaction | equation | compartment | EC | gene rule | PMID
ATP synthase (four protons for one ATP) | ADP [cytosol] + 4 H+ [extracellular space] + phosphate [cytosol] => ATP [cytosol] + H2O [cytosol] + 3 H+ [cytosol] | several | - | g.206562.CDS.2711 and g.206562.CDS.2186 and g.206562.CDS.2005 and g.206562.CDS.2566 and g.206562.CDS.2459 and g.206562.CDS.2643 and g.206562.CDS.2523 and g.206562.CDS.2197 and g.206562.CDS.2906 | -
cytochrome oxidase bd (ubiquinol-8: 2 protons) | 2 H+ [cytosol] + 0.5 O2 [cytosol] + Ubiquinol-8 [cytosol] => H2O [cytosol] + 2 H+ [extracellular space] + Ubiquinone-8 [cytosol] | several | - | g.206562.CDS.276 or g.206562.CDS.836 or g.206562.CDS.366 or g.206562.CDS.882 or (g.206562.CDS.3631 and (g.206562.CDS.3602 or g.206562.CDS.2950)) or unknown genes and g.206562.CDS.3526 and unknown genes and (g.206562.CDS.2446 or g.206562.CDS.3017) and unknown gene and (g.206562.CDS.2601 or g.206562.CDS.3572)) | -
frdo | Reduced ferredoxin + NADP+ => Oxidized ferredoxin + H+ + NADPH | cytosol | 1.18.1.2 | g.206562.CDS.3083 | -
hydrogenase (ubiquinone-8: 2 protons) | Hydrogen [cytosol] + 2 H+ [cytosol] + Ubiquinone-8 [cytosol] => 2 H+ [extracellular space] + Ubiquinol-8 [cytosol] | several | - | unknown genes and (g.206562.CDS.2950 or g.206562.CDS.3602) and unknown genes | -
NADH dehydrogenase (ubiquinone-8 ) | H+ + NADH + Ubiquinone-8 => NAD+ + Ubiquinol-8 | cytosol | - | g.206562.CDS.843 | -
NADH dehydrogenase (ubiquinone-8 & 3.5 protons) | 4.5 H+ [cytosol] + NADH [cytosol] + Ubiquinone-8 [cytosol] => 3.5 H+ [extracellular space] + NAD+ [cytosol] + Ubiquinol-8 [cytosol] | several | 1.6.5.3 | g.206562.CDS.384 and g.206562.CDS.719 and g.206562.CDS.719 and g.206562.CDS.209 and g.206562.CDS.225 and g.206562.CDS.294 and g.206562.CDS.519 and g.206562.CDS.535 and g.206562.CDS.477 and g.206562.CDS.242 and g.206562.CDS.271 and g.206562.CDS.83 and g.206562.CDS.790 and g.206562.CDS.742 | -
NADH dehydrogenase (demethylmenaquinone-8 & 0 protons) | 2-Demethylmenaquinone 8 + H+ + NADH => 2-Demethylmenaquinol 8 + NAD+ | cytosol | - | g.206562.CDS.843 | -
nitrite Reductase (NADH) | 5 H+ + 3 NADH + Nitrite => 2 H2O + 3 NAD+ + Ammonium | cytosol | 1.7.1.15, 1.7.1.4 | g.206562.CDS.1197 and g.206562.CDS.3270 and (g.206562.CDS.1066 or g.206562.CDS.3252) | -
Nitrite reductase (NADP) | 5 H+ + 3 NADPH + Nitrite => 2 H2O + 3 NADP+ + Ammonium | cytosol | 1.7.1.4 | (g.206562.CDS.1066 or g.206562.CDS.3252) or g.206562.CDS.3270 | -
cytochrome oxidase bd (menaquinol-8: 2 protons) | 2 H+ [cytosol] + Menaquinol 8 [cytosol] + 0.5 O2 [cytosol] => H2O [cytosol] + 2 H+ [extracellular space] + Menaquinone 8 [cytosol] | several | - | g.206562.CDS.276 or (g.206562.CDS.3602 or g.206562.CDS.2950) or g.206562.CDS.836 or g.206562.CDS.3631 or g.206562.CDS.3526 or g.206562.CDS.366 or g.206562.CDS.882 | -
NADH dehydrogenase (menaquinone-8 & 0 protons) | H+ + Menaquinone 8 + NADH => Menaquinol 8 + NAD+ | cytosol | - | g.206562.CDS.843 | -
biomass364 | 0.0030965 10-Formyltetrahydrofolate + 0.0030965 2-Demethylmenaquinone 8 + 0.0030965 5-Methyltetrahydrofolate + 0.0030965 acyl carrier protein + 0.025011 Peptidoglycan polymer (n subunits) + 0.0030965 Adenosylcobalamin + 0.42793 L-alanine + 0.0030965 S-Adenosyl-L-methionine + 0.2467 L-argininium(1+) + 0.20083 L-asparagine + 0.20083 L-aspartate(1-) + 40.1102 ATP + 0.0030965 calcium(2+) + 0.0030965 Chloride + 0.010648 cardiolipin (tetraoctadecanoyl, n-C18:0) + 0.010648 cardiolipin (14-methyl-hexadecanoyl, anteiso-C17) + 0.010648 cardiolipin (15-methyl-hexadecanoyl, iso-C17) + 0.0030965 CoA + 0.0030965 Co2+ + 0.025011 core oligosaccharide lipid A + 0.084104 CTP + 0.0030965 Cu2+ + 0.076146 L-cysteine + 0.015507 dATP + 0.016533 dCTP + 0.016533 dGTP + DNA replication + 0.015507 dTTP + 0.0030965 FAD + 0.0030965 Fe2+ + 0.0030965 Fe3+ + 0.21909 L-glutamine + 0.21909 L-glutamate(1-) + 0.50987 Glycine + 0.0030965 Reduced glutathione + 0.13541 GTP + 35.5403 H2O + 0.079264 L-histidine + 0.2418 L-isoleucine + 0.0030965 potassium + 0.37539 L-leucine + 0.28544 L-lysinium(1+) + 0.1278 L-methionine + 0.0030965 magnesium + 0.0030965 Mn2+ + 0.0030965 Menaquinone 8 + 0.0030965 NAD+ + 0.0030965 NADP+ + 0.010648 phosphatidylethanolamine (dioctadecanoyl, n-C18:0) + 0.010648 Phosphatidylethanolamine (14-methyl-hexadecanoyl, anteiso-C17) + 0.010648 Phosphatidylethanolamine (15-methyl-hexadecanoyl, iso-C17) + 0.010648 Phosphatidylglycerol (dioctadecanoyl, n-C18:0) + 0.010648 Phosphatidylglycerol (14-methyl-hexadecanoyl, anteiso-C17) + 0.010648 Phosphatidylglycerol (15-methyl-hexadecanoyl, iso-C17) + 0.15452 L-phenylalanine + 0.0030965 Protoheme + 0.18435 L-proline + Protein biosynthesis + 0.0030965 Putrescine + 0.0030965 Pyridoxal 5-phosphate + 0.0030965 Ubiquinone-8 + 0.0030965 Riboflavin + RNA transcription + 0.17946 L-serine + 0.0030965 Siroheme + 0.0030965 sulfate + 0.0030965 Spermidine + 0.0030965 5,6,7,8-Tetrahydrofolate + 0.0030965 Thiamine diphosphate + 0.21107 L-threonine + 0.047202 L-tryptophan + 0.12068 L-tyrosine + 0.025011 Undecaprenyl diphosphate + 0.090832 UTP + 0.35223 L-valine + 0.0030965 Zinc => 0.025011 Peptidoglycan polymer (n-1 subunits) + 40 ADP + 0.0030965 apoprotein + Produced biomass + 0.0030965 Cobinamide + 0.0030965 5,6-Dimethylbenzimidazole + 40 H+ + 39.9969 phosphate + 0.4846 Diphosphate | cytosol | - | - | -